One subsystem of bin_009 (David-Lee86/min-com-choc), a genome-scale metabolic model of an organism or community that the file does not name: 7 reactions and 8 genes.

- L-threonine => (2Z)-2-aminobut-2-enoate + H2O + H+ in the cytosol. RXN-15122, no gene assigned.
- (2Z)-2-aminobut-2-enoate => 2-iminobutanoate in the cytosol. RXN-15121, no gene assigned.
- 2-iminobutanoate + H2O + H+ => 2-oxobutanoate + ammonium in the cytosol. RXN-15123, no gene assigned.
- H+ + pyruvate + 2-oxobutanoate => (S)-2-aceto-2-hydroxybutanoate + CO2 in the cytosol. 2-aceto-2-hydroxy-butyrate synthase, encoded by (bin_009_contig25_4126_4644_-) or (bin_009_contig25_4719_6095_-).
- H+ + (S)-2-aceto-2-hydroxybutanoate + NADPH => (R)-2,3-dihydroxy-3-methylpentanoate + NADP+ in the cytosol. ketol-acid reductoisomerase (2-Acetolactate), encoded by (bin_009_contig25_3054_3251_-) or (bin_009_contig25_3248_4072_-).
- (R)-2,3-dihydroxy-3-methylpentanoate => (3S)-3-methyl-2-oxopentanoate + H2O in the cytosol. 2,3-Dihydroxy-3-methylvalerate dehydratase, encoded by (bin_009_contig13_5185_6408_+) or (bin_009_contig13_6479_7075_+).
- L-glutamate + (3S)-3-methyl-2-oxopentanoate => L-isoleucine + 2-oxoglutarate in the cytosol. L-Isoleucine:2-oxoglutarate aminotransferase, encoded by (bin_009_contig15_304452_305543_+) or (bin_009_contig16_70372_71229_+).

Genes: bin_009_contig13_5185_6408_+, bin_009_contig13_6479_7075_+, bin_009_contig15_304452_305543_+, bin_009_contig16_70372_71229_+, bin_009_contig25_4126_4644_-, bin_009_contig25_4719_6095_-, bin_009_contig25_3054_3251_-, bin_009_contig25_3248_4072_-

Subsystem: L-isoleucine biosynthesis I (from threonine)